Organism: Mus musculus
Category: Metabolic

Summary
A triglyceride (TG, triacylglycerol, TAG, or triacylglyceride) is an ester derived from glycerol and three fatty acids. Triglycerides are the main constituents of body fat in humans and other animals, as well as vegetable fat. They are also present in the blood to enable the bidirectional transference of adipose fat and blood glucose from the liver, and are a major component of human skin oils (Wikipedia). De novo biosynthesis of triglycerides is also known as the phosphatidic acid pathway, and it is mainly associated with the liver and adipose tissue. All membrane-localized enzymes are coloured dark green in the image. First, dihydroxyacetone phosphate (or glycerone phosphate) from glycolysis is used by the cytosolic enzyme glycerol-3-phosphate dehydrogenase [NAD(+)] to synthesize sn-glycerol 3-phosphate. Second, the mitochondrial outer membrane enzyme glycerol-3-phosphate acyltransferase esterifies an acyl-group to the sn-1 position of sn-glycerol 3-phosphate to form 1-acyl-sn-glycerol 3-phosphate (lysophosphatidic acid or LPA). The next three steps are localized to the endoplasmic reticulum membrane. The enzyme 1-acyl-sn-glycerol-3-phosphate acyltransferase converts LPA into phosphatidic acid (1,2-diacyl-sn-glycerol 3-phosphate) by esterifying an acyl-group to the sn-2 position of the glycerol backbone. Next, magnesium-dependent phosphatidate phosphatase catalyzes the conversion of phosphatidic acid into diacylglycerol. Last, the enzyme diacylglycerol O-acyltransferase synthesizes triacylglycerol from diacylglycerol and a fatty acyl-CoA.

Proteins
Diacylglycerol O-acyltransferase 1 (Dgat1, Q9Z2A7); Glycerol-3-phosphate acyltransferase 1, mitochondrial (Gpam, Q61586); Phosphatidate phosphatase LPIN1 (Lpin1, Q91ZP3); 1-acyl-sn-glycerol-3-phosphate acyltransferase beta (Agpat2, Q8K3K7); Glycerol-3-phosphate dehydrogenase [NAD(+)], cytoplasmic (Gpd1, P13707)

Metabolites
Anteisopentacosanoyl-CoA; Anteisopentadecanoyl-CoA; Coenzyme A; DG(a-25:0/a-15:0/0:0); Dihydroxyacetone phosphate; Glycerol 3-phosphate; Hydrogen Ion; Isodocosanoyl-CoA; LPA(a-25:0/0:0); NAD; NADH; PA(a-25:0/a-15:0); Phosphate; TG(a-25:0/a-15:0/i-22:0); Water

Reactions and transport
1. NADH + Dihydroxyacetone phosphate + Hydrogen Ion => NAD + Glycerol 3-phosphate; enzyme: Glycerol-3-phosphate dehydrogenase [NAD(+)], cytoplasmic (Gpd1)
2. Anteisopentacosanoyl-CoA + Glycerol 3-phosphate => Coenzyme A + LPA(a-25:0/0:0); enzyme: Glycerol-3-phosphate acyltransferase 1, mitochondrial (Gpam)
3. Transport: LPA(a-25:0/0:0) [Mitochondrial Outer Membrane] => LPA(a-25:0/0:0) [Endoplasmic Reticulum Membrane]
4. LPA(a-25:0/0:0) + Anteisopentadecanoyl-CoA => Coenzyme A + PA(a-25:0/a-15:0); enzyme: 1-acyl-sn-glycerol-3-phosphate acyltransferase beta (Agpat2)
5. Water + PA(a-25:0/a-15:0) => DG(a-25:0/a-15:0/0:0) + Phosphate; enzyme: Phosphatidate phosphatase LPIN1 (Lpin1)
6. Isodocosanoyl-CoA + DG(a-25:0/a-15:0/0:0) => Coenzyme A + TG(a-25:0/a-15:0/i-22:0); enzyme: Diacylglycerol O-acyltransferase 1 (Dgat1)

Linked pathways
Glycolysis via Dihydroxyacetone phosphate

Pathway: De Novo Triacylglycerol Biosynthesis TG(a-25:0/a-15:0/i-22:0) (SMP0103515, PW104555)